Nitrotoluene degradation in Serratia marcescens WW4
Subsystem of Path2Models BMID000000142269, a genome-scale metabolic model of Serratia marcescens WW4. It holds 3 reactions and 2 genes.
The model assigns no subsystems; reactions are grouped by the KEGG pathway of their KEGG reaction, so a group may be only a fragment of its pathway. Arrows are two-way because the pipeline did not curate directions.

reaction | equation | compartment | EC | gene rule | PMID
R08042 | H2O + 2-hydroxylamino-4,6-dinitrotoluene + 2 NAD(+) <=> 2 H(+) + 2 NADH(2-) + 2,4,6-trinitrotoluene | intracellular | 1.-.-.- | SMWW4_v1c01310 or SMWW4_v1c22310 | -
R08017 | 2 H(+) + 2 NADH(2-) + 2,4,6-trinitrotoluene <=> 4-hydroxylamino-2,6-dinitrotoluene + H2O + 2 NAD(+) | intracellular | 1.-.-.- | SMWW4_v1c01310 or SMWW4_v1c22310 | -
R08014 | 2 H(+) + 2,4,6-trinitrotoluene + 2 NADPH <=> 4-hydroxylamino-2,6-dinitrotoluene + H2O + 2 NADP(+) | intracellular | 1.-.-.-, 1.7.1.- | SMWW4_v1c01310 or SMWW4_v1c22310 | -

Genes: SMWW4_v1c01310, SMWW4_v1c22310